Glycolysis / Gluconeogenesis in an organism or community that the file does not name
Subsystem of GFM_TBhypometabat2152_SEED_model (celawson87/reverseEcology), a genome-scale metabolic model of an organism or community that the file does not name. It holds 6 reactions and 6 genes.
The model file names no subsystems; reactions are grouped by the subsystem or pathway that their identifiers have in BiGG, VMH, KEGG or MetaCyc, so a group may be only a fragment of its pathway.

1. Acetaldehyde:NAD+ oxidoreductase, EC 1.2.1.3
   H2O + NAD + Acetaldehyde → 2 H+ + NADH + Acetate  (cytosol_0)
   Genes: kb|g.234891.CDS.740

2. Acetate:CoA ligase (AMP-forming), EC 6.2.1.1
   H+ + ATP + Acetate + CoA ⇌ AMP + PPi + Acetyl-CoA  (cytosol_0)
   Genes: kb|g.234891.CDS.301

3. (S)-Lactate:NAD+ oxidoreductase, EC 1.1.1.27
   L-Lactate + NAD ⇌ H+ + Pyruvate + NADH  (cytosol_0)
   Genes: kb|g.234891.CDS.109

4. pyruvate:thiamin diphosphate acetaldehydetransferase, EC 2.2.1.6
   H+ + Pyruvate + TPP → 2-Hydroxyethyl-ThPP + CO2  (cytosol_0)
   Genes: (unknown gene and kb|g.234891.CDS.460) or kb|g.234891.CDS.98

5. 2-(alpha-Hydroxyethyl)thiamine diphosphate:lipoamide, EC 1.2.4.1
   Lipoamide + 2-Hydroxyethyl-ThPP ⇌ S-Acetyldihydrolipoamide + TPP  (cytosol_0)
   Genes: kb|g.234891.CDS.98

6. ATP:pyruvate O2-phosphotransferase, EC 2.7.1.40
   ATP + Pyruvate ⇌ Phosphoenolpyruvate + ADP  (cytosol_0)
   Genes: kb|g.234891.CDS.608